One subsystem of Path2Models BMID000000141437, a genome-scale metabolic model of Arcobacter butzleri ED-1: 15 reactions and 13 genes.
The model assigns no subsystems; reactions are grouped by the KEGG pathway of their KEGG reaction, so a group may be only a fragment of its pathway. Arrows are two-way because the pipeline did not curate directions.

reaction | equation | compartment | EC | gene rule | PMID
ATP:L-aspartate 4-phosphotransferase | ATP + L-aspartate(1-) <=> 4-phosphonato-L-aspartic acid(2-) + ADP | intracellular | 2.7.2.4 | ABED_1128 | -
L-Aspartate-4-semialdehyde:NADP+ oxidoreductase (phosphorylating) | H(+) + 4-phosphonato-L-aspartic acid(2-) + NADPH <=> L-aspartate 4-semialdehyde + NADP(+) + phosphate | intracellular | 1.2.1.11 | ABED_1618 | -
L-Homoserine:NAD+ oxidoreductase | H(+) + NADH(2-) + L-aspartate 4-semialdehyde <=> L-homoserine zwitterion + NAD(+) | intracellular | 1.1.1.3 | ABED_0149 | -
L-homoserine:NADP+ oxidoreductase | H(+) + L-aspartate 4-semialdehyde + NADPH <=> L-homoserine zwitterion + NADP(+) | intracellular | 1.1.1.3 | ABED_0149 | -
2,3,4,5-Tetrahydrodipicolinate:NADP+ oxidoreductase | H(+) + NADPH + (S)-2,3-dihydrodipicolinate <=> (S)-2,3,4,5-tetrahydrodipicolinate(2-) + NADP(+) | intracellular | 1.3.1.26 | ABED_1895 | -
2,3,4,5-Tetrahydrodipicolinate:NAD+ oxidoreductase | H(+) + NADH(2-) + (S)-2,3-dihydrodipicolinate <=> (S)-2,3,4,5-tetrahydrodipicolinate(2-) + NAD(+) | intracellular | 1.3.1.26 | ABED_1895 | -
Succinyl-CoA:2,3,4,5-tetrahydropyridine-2,6-dicarboxylate N-succinyltransferase | H2O + (S)-2,3,4,5-tetrahydrodipicolinate(2-) + succinyl-CoA(5-) <=> CoA + L-2-succinylamino-6-oxoheptanedioate(3-) | intracellular | 2.3.1.117 | ABED_1298 | -
L-aspartate-4-semialdehyde hydro-lyase [adding pyruvate and cyclizing; (2S,4S)-4-hydroxy-2,3,4,5-tetrahydrodipicolinate-forming] | pyruvate + L-aspartate 4-semialdehyde <=> H(+) + H2O + (4S)-4-hydroxy-2,3,4,5-tetrahydro-(2S)-dipicolinate | intracellular | 4.3.3.-, 4.3.3.7 | ABED_0826 | -
UDP-N-acetylmuramoyl-L-alanyl-D-glutamyl-meso-2,6-diaminoheptanedioate:D-alanyl-D-alanine ligase(ADP-forming) | H(+) + UDP-N-acetylmuramoyl-L-alanyl-D-glutamyl-6-carboxy-L-lysyl-D-alanyl-D-alanine + ADP + phosphate <=> UDP-N-acetylmuramoyl-L-alanyl-D-gamma-glutamyl-meso-2,6-diaminoheptanedioate(4-) + ATP + D-alanyl-D-alanine | intracellular | 6.3.2.10, 6.3.2.15 | ABED_0695 | -
UDP-N-acetylmuramoyl-L-alanyl-D-glutamate:(L)-meso-2,6-diaminoheptanedioate gamma-ligase (ADP-forming) | H(+) + UDP-N-acetylmuramoyl-L-alanyl-D-gamma-glutamyl-meso-2,6-diaminoheptanedioate(4-) + ADP + phosphate <=> ATP + meso-2,6-diaminopimelic acid dizwitterion + UDP-N-acetylmuramoyl-L-alanyl-D-glutamate(4-) | intracellular | 6.3.2.13 | ABED_0489 | -
LL-2,6-Diaminoheptanedioate 2-epimerase | (2S,6S)-2,6-diaminopimelic acid dizwitterion <=> meso-2,6-diaminopimelic acid dizwitterion | intracellular | 5.1.1.7 | ABED_0136 | -
meso-2,6-diaminoheptanedioate carboxy-lyase (L-lysine-forming) | H(+) + meso-2,6-diaminopimelic acid dizwitterion <=> CO(2) + L-lysinium(1+) | intracellular | 4.1.1.20 | ABED_1931 | -
N-Succinyl-LL-2,6-diaminoheptanedioate amidohydrolase | succinate(2-) + (2S,6S)-2,6-diaminopimelic acid dizwitterion <=> N-(3-carboxylatopropionyl)-LL-2,6-diaminopimelate(2-) + H2O | intracellular | 3.5.1.18 | ABED_1091 | -
L-2-aminoadipate:2-oxoglutarate aminotransferase | 2-oxoglutarate + L-2-aminoadipate <=> 2-oxoadipate(2-) + L-glutamate | intracellular | 2.6.1.39 | ABED_1829 | -
2-Hydroxybutane-1,2,4-tricarboxylate hydro-lyase | H2O + but-1-ene-1,2,4-tricarboxylate <=> (2R)-homocitrate | intracellular | 4.2.1.114, 4.2.1.36, 4.2.1.79 | ABED_0261 | -

Genes: ABED_1128, ABED_1618, ABED_0149, ABED_0695, ABED_0826, ABED_1895, ABED_1298, ABED_1091, ABED_0136, ABED_1931, ABED_1829, ABED_0489, ABED_0261

Subsystem: Lysine biosynthesis